pyrimidine deoxyribonucleotides de novo biosynthesis II in an organism or community that the file does not name
Subsystem of filtered-Reactions.tbl (DriesClose/Validation-PaRMMoSaHN), a genome-scale metabolic model of an organism or community that the file does not name. It holds 16 reactions and 2 genes.

1. ATP:2'-deoxy-5-hydroxymethylcytidine-5'-diphosphate phosphotransferase, EC 2.7.4.6
   ATP + 2'-Deoxy-5-hydroxymethylcytidine-5'-diphosphate ⇌ ADP + 2'-Deoxy-5-hydroxymethylcytidine-5'-triphosphate  (cytosol)
   Genes: OCPOBL_24870
   KEGG R00139; MetaNetX MNXR106405

2. ATP:UDP phosphotransferase, EC 2.7.4.6
   ATP + UDP ⇌ ADP + UTP  (cytosol)
   Genes: OCPOBL_24870
   KEGG R00156; MetaNetX MNXR101935

3. Anaerobic Uridine desoxribonucleotide-triphosphate reductase, EC 1.1.98.6
   H+ + Formate + UTP → CO2 + H2O + dUTP  (cytosol)
   Genes: OCPOBL_14595

4. ATP:dUDP phosphotransferase, EC 2.7.4.6
   ATP + dUDP ⇌ ADP + dUTP  (cytosol)
   Genes: OCPOBL_24870
   KEGG R02331; MetaNetX MNXR101938

5. ATP:GDP phosphotransferase, EC 2.7.4.6
   ATP + GDP ⇌ ADP + GTP  (cytosol)
   Genes: OCPOBL_24870
   KEGG R00330; MetaNetX MNXR96119

6. ATP:nucleoside-diphosphate phosphotransferase, EC 2.7.4.6
   ATP + NDP ⇌ ADP + NTP  (cytosol)
   Genes: OCPOBL_24870
   KEGG R00331; MetaNetX MNXR106478

7. ATP:CDP phosphotransferase, EC 2.7.4.6
   ATP + CDP ⇌ ADP + CTP  (cytosol)
   Genes: OCPOBL_24870
   KEGG R00570; MetaNetX MNXR101936

8. Anaerobic Cytosine desoxribonucleotide-triphosphate reductase, EC 1.1.98.6
   H+ + Formate + CTP → CO2 + H2O + dCTP  (cytosol)
   Genes: OCPOBL_14595

9. ATP:dCDP phosphotransferase, EC 2.7.4.6
   ATP + dCDP ⇌ ADP + dCTP  (cytosol)
   Genes: OCPOBL_24870
   KEGG R02326; MetaNetX MNXR101939

10. ATP:IDP phosphotransferase, EC 2.7.4.6
   ATP + IDP ⇌ ADP + ITP  (cytosol)
   Genes: OCPOBL_24870
   KEGG R00722; MetaNetX MNXR101941

11. ATP:dADP phosphotransferase, EC 2.7.4.6
   ATP + dADP ⇌ ADP + dATP  (cytosol)
   Genes: OCPOBL_24870
   KEGG R01137; MetaNetX MNXR101940

12. ATP:dGDP phosphotransferase, EC 2.7.4.6
   ATP + dGDP ⇌ ADP + dGTP  (cytosol)
   Genes: OCPOBL_24870
   KEGG R01857; MetaNetX MNXR96118

13. ATP:dTDP phosphotransferase, EC 2.7.4.6
   ATP + dTDP ⇌ ADP + TTP  (cytosol)
   Genes: OCPOBL_24870
   KEGG R02093; MetaNetX MNXR101937

14. ATP:dIDP phosphotransferase, EC 2.7.4.6
   ATP + dIDP ⇌ ADP + dITP  (cytosol)
   Genes: OCPOBL_24870
   KEGG R03530; MetaNetX MNXR101934

15. Anaerobic Adenosine desoxribonucleotide-triphosphate reductase, EC 1.1.98.6
   H+ + ATP + Formate → CO2 + H2O + dATP  (cytosol)
   Genes: OCPOBL_14595

16. Anaerobic Guanine desoxribonucleotide-triphosphate reductase, EC 1.1.98.6
   H+ + Formate + GTP → CO2 + H2O + dGTP  (cytosol)
   Genes: OCPOBL_14595